Vitamin B6 metabolism - Aquimarina sp. AD10
KEGG pathway aqd00750
Organism: Aquimarina sp. AD10 (Prokaryotes > Bacteria > Bacteroidota > Aquimarina)
Projected from a reference pathway through KEGG orthologs, so not all of it need apply to this organism.
Only part of this genome's gene assignments is listed here.
Class: Metabolism > Metabolism of cofactors and vitamins

Reactions:
* 2-Oxo-3-hydroxy-4-phosphobutanoate <=> O-Phospho-4-hydroxy-L-threonine. O-Phospho-4-hydroxy-L-threonine + 2-Oxoglutarate <=> 2-Oxo-3-hydroxy-4-phosphobutanoate + L-Glutamate (R05085, EC 2.6.1.52). Catalysed by phosphoserine aminotransferase: D1816_03320.
